Path2Models BMID000000141980: Tryptophan metabolism
Organism: Prevotella ruminicola (strain ATCC 19189 / JCM 8958 / 23)
1 reaction.
The model assigns no subsystems; reactions are grouped by the KEGG pathway of their KEGG reaction, so a group may be only a fragment of its pathway. Arrows are two-way because the pipeline did not curate directions.

- H2O + quinolinate(2-) ⇌ cis,cis-2-amino-3-(3-oxoprop-1-enyl)but-2-enedioate in the intracellular. R04293, no gene assigned. KEGG R04293.